Cysteine and methionine metabolism in Lactiplantibacillus plantarum
Subsystem of Lactobacillus plantarum strain CIF17A5 (Tjmoutinho/Lactobacillus), a genome-scale metabolic model of Lactiplantibacillus plantarum. It holds 18 reactions and 18 genes.
The model file names no subsystems; reactions are grouped by the subsystem or pathway that their identifiers have in BiGG, VMH, KEGG or MetaCyc, so a group may be only a fragment of its pathway.

reaction | equation | compartment | EC | gene rule | PMID
acetyl-CoA:L-serine O-acetyltransferase | Acetyl-CoA + L-Serine -> CoA + O-Acetyl-L-serine | cytosol | 2.3.1.30 | 1590_._343_._peg_._989 | -
Methylthioadenosine methylthioribohydrolase | H2O + 5-Methylthioadenosine <-> Adenine + 5-Methylthio-D-ribose | cytosol | 3.2.2.16, 3.2.2.9 | 1590_._343_._peg_._1656 and 1590_._343_._peg_._1656 | -
S-Adenosyl-L-homocysteine homocysteinylribohydrolase | H2O + S-Adenosyl-homocysteine <-> Adenine + S-Ribosylhomocysteine | cytosol | 3.2.2.9 | 1590_._343_._peg_._1656 and 1590_._343_._peg_._1656 | -
L-Cysteine hydrogen-sulfide-lyase (deaminating; pyruvate-forming) | H2O + L-Cysteine -> NH3 + Pyruvate + H+ + H2S | cytosol | 4.1.99.1, 4.4.1.1, 4.4.1.28 | 1590_._343_._peg_._990 | -
O4-succinyl-L-homoserine:hydrogen sulfide S-(3-amino-3-carboxypropyl)transferase | H2S + O-Succinyl-L-homoserine -> Succinate + Homocysteine | cytosol | 2.5.1.-, 2.5.1.48 | 1590_._343_._peg_._2266 | -
S-Adenosyl-L-methionine:L-homocysteine S-methyltransferase | S-Adenosyl-L-methionine + Homocysteine -> S-Adenosyl-homocysteine + L-Methionine + H+ | cytosol | 2.1.1.10 | 1590_._343_._peg_._2802 | -
S-Adenosyl-L-homocysteine hydrolase | H2O + S-Adenosyl-homocysteine <-> Homocysteine + Adenosine | cytosol | 3.3.1.1 | 1590_._343_._peg_._1546 | -
5-Methyltetrahydropteroyltri-L-glutamate:L-homocysteine S-methyltransferase | Homocysteine + 5-Methyltetrahydropteroyltri-L-glutamate <-> L-Methionine + Tetrahydropteroyltri-L-glutamate | cytosol | 2.1.1.14 | 1590_._343_._peg_._1313 or 1590_._343_._peg_._411 | -
ATP:L-methionine S-adenosyltransferase | H2O + ATP + L-Methionine -> Phosphate + PPi + S-Adenosyl-L-methionine + H+ | cytosol | 2.5.1.6 | 1590_._343_._peg_._2805 | -
2-keto-4-methylthiobutyrate transamination | L-Glutamate + 4-methylthio 2-oxobutyrate <-> 2-Oxoglutarate + L-Methionine | cytosol | 2.6.1.5, 2.6.1.57 | 1590_._343_._peg_._1075 | -
5-Methyltetrahydrofolate:L-homocysteine S-methyltransferase | Homocysteine + 5-Methyltetrahydrofolate -> L-Methionine + Tetrahydrofolate | cytosol | 2.1.1.13 | - | -
O-acetyl-L-homoserine:hydrogen sulfide S-(3-amino-3-carboxypropyl)transferase | H2S + O-Acetyl-L-homoserine -> Acetate + Homocysteine | cytosol | 2.5.1.49, 4.2.99.10 | 1590_._343_._peg_._2266 | -
O-Acetyl-L-homoserine succinate-lyase (adding cysteine) | L-Cysteine + O-Acetyl-L-homoserine <-> Acetate + H+ + Cystathionine | cytosol | 2.5.1.48 | 1590_._343_._peg_._1128 | -
Acetyl-CoA:L-homoserine O-acetyltransferase | Acetyl-CoA + L-Homoserine -> CoA + O-Acetyl-L-homoserine | cytosol | 2.3.1.31 | 1590_._343_._peg_._1990 | -
O-acetyl-L-homoserine acetate-lyase (L-homocysteine forming) | H2S2O3 + O-Acetyl-L-homoserine + trdrd -> Acetate + H+ + Sulfite + Homocysteine + trdox | cytosol | - | 1590_._343_._peg_._2266 | -
3-Mercaptolactate:NAD+ oxidoreductase | NAD + 3-Mercaptolactate <-> NADH + H+ + Mercaptopyruvate | cytosol | 1.1.1.27 | 1590_._343_._peg_._1083 or 1590_._343_._peg_._2177 or 1590_._343_._peg_._2388 or 1590_._343_._peg_._2831 or 1590_._343_._peg_._637 | -
Succinyl-CoA:L-homoserine O-succinyltransferase | Succinyl-CoA + L-Homoserine -> CoA + O-Succinyl-L-homoserine | cytosol | 2.3.1.46 | 1590_._343_._peg_._2265 | -
O-Succinyl-L-homoserine succinate-lyase (deaminating; 2-oxobutanoate-forming) | H2O + O-Succinyl-L-homoserine -> NH3 + Succinate + H+ + 2-Oxobutyrate | cytosol | 2.5.1.48, 4.3.1.- | 1590_._343_._peg_._1128 | -